One subsystem of 1496.3136.PATRIC.KEGGprot.bhi (csbl/cdifficile_diet_interactions), a genome-scale metabolic model of an organism or community that the file does not name: 7 reactions and 3 genes.
The model file names no subsystems; reactions are grouped by the subsystem or pathway that their identifiers have in BiGG, VMH, KEGG or MetaCyc, so a group may be only a fragment of its pathway.
Identifiers like psuu:Psuf_018500 are KEGG genes, often of other species, which seem to stand in for this genome's matching genes.

1. 4-Methylmuconolactone lyase (decyclizing), EC 5.5.1.1, 5.5.1.7
   4-Methylmuconolactone → H+ + 3-Methyl-cis,cis-muconate  (cytosol)
   Genes: psuu:Psuf_018500

2. muconate cycloisomerase, EC 5.5.1.1
   3-Methyl-cis,cis-muconate + H+ ⇌ 3-Methylmuconolactone  (cytosol)
   Genes: psuu:Psuf_018500

3. Toluene,NADPH:oxogen oxidoreductase (2-hydroxylating), EC 1.14.13.7
   Toluol + NADPH + O2 + H+ → o-Cresol + H2O + NADP  (cytosol)
   Genes: marj:MARI_05380

4. o-Cresol,NADPH:oxogen oxidoreductase (2-hydroxylating), EC 1.14.13.7
   NADPH + O2 + H+ + o-Cresol → 3-Methylcatechol + H2O + NADP  (cytosol)
   Genes: marj:MARI_05380

5. Dienelactone Hydrolase, EC 3.1.1.45
   2-Chloro-5-methyl-cis-dienelactone + H2O ⇌ 2-Chloro-5-methylmaleylacetate + H+  (cytosol)
   Genes: pla:Plav_2252

6. Dienelactone Hydrolase, EC 3.1.1.45
   3-Chloro-2-methylmaleylacetate + H+ → 3-Chloro-2-methyldienelactone + H2O  (cytosol)
   Genes: pla:Plav_2252

7. 4-hydroxybenzaldehyde:NAD+ oxidoreductase, EC 1.2.1.28, 1.2.1.64
   p-Hydroxybenzaldehyde + H2O + NAD ⇌ NADH + 2 H+ + 4-Hydroxybenzoate  (cytosol)

Genes: psuu:Psuf_018500, marj:MARI_05380, pla:Plav_2252

Subsystem: Toluene degradation